Biosynthesis of vancomycin group antibiotics in Mycobacterium leprae (strain Br4923)
Subsystem of Path2Models BMID000000141453, a genome-scale metabolic model of Mycobacterium leprae (strain Br4923). It holds 1 reaction and 2 genes.
The model assigns no subsystems; reactions are grouped by the KEGG pathway of their KEGG reaction, so a group may be only a fragment of its pathway. Arrows are two-way because the pipeline did not curate directions.

reaction | equation | compartment | EC | gene rule | PMID
MNXR5009_i: dTDPglucose 4,6-hydro-lyase | H2O + dTDP-4-dehydro-6-deoxy-alpha-D-glucose ⇌ dTDP-alpha-D-glucose | intracellular | 4.2.1.46 | MLBr_01964 or MetaCyc_GJP6_2007_MONOMER | -